Shewanella_sp_A9_bc55_testmultiplegenomes (TheMEMOLab/SalmonMicrobialGenomeAtlas_SMGA): Peptidoglycan biosynthesis
Organism: an organism or community that the file does not name
7 reactions and 5 genes.
The model file names no subsystems; reactions are grouped by the subsystem or pathway that their identifiers have in BiGG, VMH, KEGG or MetaCyc, so a group may be only a fragment of its pathway.

- ATP + D-Alanyl-D-alanine + UDP-N-acetylmuramoyl-L-alanyl-gamma-D-glutamyl-L-lysine -> H+ + ADP + Phosphate + UDP-N-acetylmuramoyl-L-alanyl-gamma-D-glutamyl-L-lysyl-D-alanyl-D-alanine in the cytosol. UDP N acetylmuramoyl L alanyl D glutamyl L lysine alanyl D alanine (EC 6.3.2.10), encoded by Shewanella_sp._A9_bc55__testmultiplegenomes.RAST.CDS.2661.
- UDP-N-acetylmuramoyl-L-alanyl-gamma-D-glutamyl-L-lysyl-D-alanyl-D-alanine + Undecaprenyl phosphate <-> UMP + Undecaprenyl-diphospho-N-acetylmuramoyl-L-alanyl-gamma-D-glutamyl-L-lysyl-D-alanyl-D-alanine in the cytosol. UDPMurAcoyl L Ala D gamma Glu L Lys D Ala D Ala undecaprenyl phosphate phospho N acetylmuramoyl pentapeptide transferase (EC 2.7.8.13), encoded by Shewanella_sp._A9_bc55__testmultiplegenomes.RAST.CDS.2660.
- UDP-N-acetyl-D-glucosamine + Undecaprenyl-diphospho-N-acetylmuramoyl-L-alanyl-gamma-D-glutamyl-L-lysyl-D-alanyl-D-alanine <-> UDP + Undecaprenyl-diphospho-N-acetylmuramoyl-(N-acetylglucosamine)-L-alanyl-gamma-D-glutamyl-L-lysyl-D-alanyl-D-alanine in the cytosol. UDP N acetyl D glucosamine N acetyl alpha D muramyloyl L Ala gamma D Glu L Lys D Ala D Ala diphosphoundecaprenol 4 beta N acetylglucosaminlytransferase (EC 2.4.1.227), encoded by Shewanella_sp._A9_bc55__testmultiplegenomes.RAST.CDS.2657.
- ATP + Ammonium + Undecaprenyl-diphospho-N-acetylmuramoyl-(N-acetylglucosamine)-L-alanyl-gamma-D-glutamyl-L-lysyl-D-alanyl-D-alanine -> H+ + ADP + Phosphate + Undecaprenyl-diphospho-N-acetylmuramoyl-(N-acetylglucosamine)-L-alanyl-D-isoglutaminyl-L-lysyl-D-alanyl-D-alanine in the cytosol. Undecaprenyl diphospho N acetylmuramoyl N acetylglucosamine L alanyl gamma D glutamyl L lysyl D alanyl D alanine ammonia ligase ADP forming (EC 6.3.5.-), encoded by Shewanella_sp._A9_bc55__testmultiplegenomes.RAST.CDS.2609.
- UDP-N-acetylmuramoyl-L-alanyl-D-glutamyl-meso-2,6-diaminopimeloyl-D-alanyl-D-alanine + Undecaprenyl phosphate <-> UMP + Undecaprenyl-diphospho-N-acetylmuramoyl-L-alanyl-D-glutamyl-meso-2,6-diaminopimeloyl-D-alanyl-D-alanine in the cytosol. UDP N acetylmuramoyl L alanyl gamma D glutamyl meso 2 6 diaminopimeloyl D alanyl D alanine undecaprenyl phosphate phospho N acetylmuramoyl pentapeptide transferase (EC 2.7.8.13), encoded by Shewanella_sp._A9_bc55__testmultiplegenomes.RAST.CDS.2660.
- UDP-N-acetyl-D-glucosamine + Undecaprenyl-diphospho-N-acetylmuramoyl-L-alanyl-D-glutamyl-meso-2,6-diaminopimeloyl-D-alanyl-D-alanine <-> UDP + Undecaprenyl-diphospho-N-acetylmuramoyl-(N-acetylglucosamine)-L-ala-D-glu-meso-2,6-diaminopimeloyl-D-ala-D-ala in the cytosol. UDP N acetyl D glucosamine undecaprenyl diphospho N acetylmuramoyl L alanyl gamma D glutamyl meso 2 6 diaminopimeloyl D alanyl D alanine 4 beta N acetylglucosaminlytransferase (EC 2.4.1.227), encoded by Shewanella_sp._A9_bc55__testmultiplegenomes.RAST.CDS.2657.
- H2O + Undecaprenyl diphosphate -> 2 H+ + Phosphate + Undecaprenyl phosphate in the cytosol. undecaprenyl diphosphate phosphohydrolase (EC 3.6.1.27), encoded by Shewanella_sp._A9_bc55__testmultiplegenomes.RAST.CDS.4048.